# Metabolic pathways - Staphylococcus warneri (part 3 of 6)
KEGG pathway swa01100
Organism: Staphylococcus warneri (Prokaryotes > Bacteria > Bacilli > Staphylococcus)
Projected from a reference pathway through KEGG orthologs, so not all of it need apply to this organism.

Thiamine salvage pathway, HMP/HET => TMP (module M00899, complete in this genome)
2) New starting compound: 4-Amino-5-hydroxymethyl-2-methylpyrimidine <=> 4-Amino-2-methyl-5-(phosphooxymethyl)pyrimidine. ATP + 4-Amino-5-hydroxymethyl-2-methylpyrimidine <=> ADP + 4-Amino-2-methyl-5-(phosphooxymethyl)pyrimidine (R03471, EC 2.7.1.49). Catalysed by hydroxymethylpyrimidine/phosphomethylpyrimidine kinase: A284_04000.
3) 4-Amino-2-methyl-5-(phosphooxymethyl)pyrimidine <=> 4-Amino-5-hydroxymethyl-2-methylpyrimidine diphosphate. ATP + 4-Amino-2-methyl-5-(phosphooxymethyl)pyrimidine <=> ADP + 4-Amino-5-hydroxymethyl-2-methylpyrimidine diphosphate (R04509, EC 2.7.4.7). Catalysed by hydroxymethylpyrimidine/phosphomethylpyrimidine kinase: A284_04000.
4) 4-Amino-5-hydroxymethyl-2-methylpyrimidine diphosphate + 4-Methyl-5-(2-phosphooxyethyl)thiazole <=> Thiamin monophosphate. 4-Amino-5-hydroxymethyl-2-methylpyrimidine diphosphate + 4-Methyl-5-(2-phosphooxyethyl)thiazole <=> Diphosphate + Thiamin monophosphate (R03223, EC 2.5.1.3). Catalysed by thiamine-phosphate pyrophosphorylase: thiE (A284_04010).

C10-C20 isoprenoid biosynthesis, bacteria (module M00364, complete in this genome)
1) Dimethylallyl diphosphate + Isopentenyl diphosphate <=> Geranyl diphosphate. Dimethylallyl diphosphate + Isopentenyl diphosphate <=> Diphosphate + Geranyl diphosphate (R01658, EC 2.5.1.1). Catalysed by geranylgeranyl diphosphate synthase, type II: A284_06125.
2) Geranyl diphosphate + Isopentenyl diphosphate <=> trans,trans-Farnesyl diphosphate. Geranyl diphosphate + Isopentenyl diphosphate <=> Diphosphate + trans,trans-Farnesyl diphosphate (R02003, EC 2.5.1.10). Catalysed by geranylgeranyl diphosphate synthase, type II: A284_06125.
3) trans,trans-Farnesyl diphosphate + Isopentenyl diphosphate <=> Geranylgeranyl diphosphate. trans,trans-Farnesyl diphosphate + Isopentenyl diphosphate <=> Diphosphate + Geranylgeranyl diphosphate (R02061, EC 2.5.1.29). Catalysed by geranylgeranyl diphosphate synthase, type II: A284_06125.

UDP-Glc biosynthesis, Glc => UDP-Glc (module M00549, complete in this genome)
1) alpha-D-Glucose <=> alpha-D-Glucose 6-phosphate. Reaction R01786 (A284_05980), as in step 1 of module M00001.
2) alpha-D-Glucose 6-phosphate <=> D-Glucose 1-phosphate. D-Glucose 1-phosphate <=> alpha-D-Glucose 6-phosphate (R00959, EC 5.4.2.2). Catalysed by phosphoglucomutase: A284_02050.
3) D-Glucose 1-phosphate <=> UDP-glucose. UTP + D-Glucose 1-phosphate <=> Diphosphate + UDP-glucose (R00289, EC 2.7.7.9). Catalysed by UTP--glucose-1-phosphate uridylyltransferase: A284_00800, A284_02030.

Betaine biosynthesis, choline => betaine (module M00555, complete in this genome)
1) Choline <=> Betaine aldehyde. Choline + Acceptor <=> Betaine aldehyde + Reduced acceptor (R01025, EC 1.1.99.1). Catalysed by choline dehydrogenase: A284_01380.
2) Betaine aldehyde <=> Betaine. Betaine aldehyde + NAD+ + H2O <=> Betaine + NADH + 2 H+ (R02565, EC 1.2.1.8). Catalysed by betaine-aldehyde dehydrogenase: A284_01375. Alternatively: Betaine aldehyde + NADP+ + H2O <=> Betaine + NADPH + 2 H+ (R02566, EC 1.2.1.8). Catalysed by betaine-aldehyde dehydrogenase: A284_01375.

Pyruvate oxidation, pyruvate => acetyl-CoA (module M00307, complete in this genome)
1) Pyruvate + Thiamin diphosphate => 2-(alpha-Hydroxyethyl)thiamine diphosphate. Pyruvate + Thiamin diphosphate <=> 2-(alpha-Hydroxyethyl)thiamine diphosphate + CO2 (R00014, EC 1.2.4.1, 2.2.1.6). Catalysed by pyruvate dehydrogenase E1 component subunit alpha: A284_08365; pyruvate dehydrogenase E1 component subunit beta: A284_08360; acetolactate synthase I/II/III large subunit: A284_01505, A284_04170; acetolactate synthase I/III small subunit: A284_04165.
2) 2-(alpha-Hydroxyethyl)thiamine diphosphate + Enzyme N6-(lipoyl)lysine <=> [Dihydrolipoyllysine-residue acetyltransferase] S-acetyldihydrolipoyllysine + Thiamin diphosphate (R03270, EC 1.2.4.1). Catalysed by pyruvate dehydrogenase E1 component subunit alpha: A284_08365; pyruvate dehydrogenase E1 component subunit beta: A284_08360.
3) [Dihydrolipoyllysine-residue acetyltransferase] S-acetyldihydrolipoyllysine => Acetyl-CoA + Enzyme N6-(dihydrolipoyl)lysine. Acetyl-CoA + Enzyme N6-(dihydrolipoyl)lysine <=> CoA + [Dihydrolipoyllysine-residue acetyltransferase] S-acetyldihydrolipoyllysine (R02569, EC 2.3.1.12). Catalysed by pyruvate dehydrogenase E2 component (dihydrolipoyllysine-residue acetyltransferase): A284_02080, A284_08355.
* Alternative to steps 1-3: Pyruvate <=> Acetyl-CoA. Pyruvate + CoA + NAD+ <=> Acetyl-CoA + CO2 + NADH + H+ (R00209, EC 1.2.1.104). Catalysed by pyruvate dehydrogenase E1 component subunit alpha: A284_08365; pyruvate dehydrogenase E1 component subunit beta: A284_08360; dihydrolipoyl dehydrogenase: A284_02065, A284_06140, A284_08350; pyruvate dehydrogenase E2 component (dihydrolipoyllysine-residue acetyltransferase): A284_02080, A284_08355. Alternatively: 2 Reduced ferredoxin + Acetyl-CoA + CO2 + 2 H+ <=> 2 Oxidized ferredoxin + Pyruvate + CoA (R01196, EC 1.2.7.11). Catalysed by 2-oxoglutarate/2-oxoacid ferredoxin oxidoreductase subunit alpha: A284_07175; 2-oxoglutarate/2-oxoacid ferredoxin oxidoreductase subunit beta: A284_07170.
4) Enzyme N6-(dihydrolipoyl)lysine <=> Enzyme N6-(lipoyl)lysine. Reaction R07618 (A284_02065, A284_06140, A284_08350), as in step 6 of module M00009.

Arginine biosynthesis, ornithine => arginine (module M00844, complete in this genome)
1) Carbamoyl phosphate + L-Ornithine <=> L-Citrulline. Carbamoyl phosphate + L-Ornithine <=> Orthophosphate + L-Citrulline (R01398, EC 2.1.3.3). Catalysed by ornithine carbamoyltransferase: A284_00610, A284_01215.
2) L-Citrulline + L-Aspartate <=> N-(L-Arginino)succinate. ATP + L-Citrulline + L-Aspartate <=> AMP + Diphosphate + N-(L-Arginino)succinate (R01954, EC 6.3.4.5). Catalysed by argininosuccinate synthase: A284_08910.
3) N-(L-Arginino)succinate <=> L-Arginine + Fumarate. N-(L-Arginino)succinate <=> Fumarate + L-Arginine (R01086, EC 4.3.2.1). Catalysed by argininosuccinate lyase: A284_08915.

Staphyloferrin A biosynthesis, L-ornithine => staphyloferrin A (module M00876, complete in this genome)
1) L-Ornithine <=> D-Ornithine (R00672, EC 5.1.1.12). Catalysed by ornithine racemase: A284_03595.
2) D-Ornithine + Citrate <=> N5-Citryl-D-ornithine. D-Ornithine + Citrate + ATP <=> N5-Citryl-D-ornithine + AMP + Diphosphate (R12353, EC 6.3.2.58). Catalysed by D-ornithine---citrate ligase: A284_03580.
3) N5-Citryl-D-ornithine + Citrate <=> Staphyloferrin A. N5-Citryl-D-ornithine + Citrate + ATP <=> Staphyloferrin A + AMP + Diphosphate (R12354, EC 6.3.2.57). Catalysed by staphyloferrin A synthase: A284_03590.

Lipoic acid biosynthesis, animals and bacteria, octanoyl-ACP => dihydrolipoyl-H => dihydrolipoyl-E2 (module M00883, complete in this genome)
1) Octanoyl-[acp] <=> [Glycine cleavage system H]-N6-octanoyl-L-lysine. Octanoyl-[acp] + Glycine cleavage system H <=> [Glycine cleavage system H]-N6-octanoyl-L-lysine + Acyl-carrier protein (R12428, EC 2.3.1.181). Catalysed by lipoyl(octanoyl) transferase: A284_06050.
2) [Glycine cleavage system H]-N6-octanoyl-L-lysine <=> Dihydrolipoylprotein. [Glycine cleavage system H]-N6-octanoyl-L-lysine + [Fe-S] cluster scaffold protein carrying a [4Fe-4S]2+ cluster + 2 S-Adenosyl-L-methionine + 2 Reduced [2Fe-2S] ferredoxin + 8 H+ <=> Dihydrolipoylprotein + [Fe-S] cluster scaffold protein + 2 Hydrogen sulfide + 4 Fe2+ + 2 L-Methionine + 2 5'-Deoxyadenosine + 2 Oxidized [2Fe-2S] ferredoxin (R12424, EC 2.8.1.8). Catalysed by lipoyl synthase: A284_09120.
3) Dihydrolipoylprotein <=> Enzyme N6-(dihydrolipoyl)lysine. Dihydrolipoylprotein + Lipoyl-carrier protein E2 <=> Glycine cleavage system H + Enzyme N6-(dihydrolipoyl)lysine (R12432, EC 2.3.1.204). Catalysed by lipoyl-[GcvH]:protein N-lipoyltransferase: A284_10360.

Staphylopine biosynthesis, L-histidine => staphylopine (module M00949, complete in this genome)
1) L-Histidine <=> D-Histidine (R12313, EC 5.1.1.24). Catalysed by histidine racemase: A284_00410.
2) D-Histidine <=> (2S)-2-Amino-4-{[(1R)-1-carboxy-2-(1H-imidazol-4-yl)ethyl]amino}butanoate. S-Adenosyl-L-methionine + D-Histidine <=> (2S)-2-Amino-4-{[(1R)-1-carboxy-2-(1H-imidazol-4-yl)ethyl]amino}butanoate + 5'-Methylthioadenosine (R12341, EC 2.5.1.152). Catalysed by histidine 2-aminobutanoyltransferase: A284_00415.
3) (2S)-2-Amino-4-{[(1R)-1-carboxy-2-(1H-imidazol-4-yl)ethyl]amino}butanoate <=> Staphylopine. Staphylopine + NADP+ + H2O <=> (2S)-2-Amino-4-{[(1R)-1-carboxy-2-(1H-imidazol-4-yl)ethyl]amino}butanoate + Pyruvate + NADPH + H+ (R12237, EC 1.5.1.52). Catalysed by staphylopine/pseudopaline/yersinopine dehydrogenase: A284_00420.

Cysteine biosynthesis, serine => cysteine (module M00021, complete in this genome)
1) L-Serine <=> O-Acetyl-L-serine. L-Serine + Acetyl-CoA <=> O-Acetyl-L-serine + CoA (R00586, EC 2.3.1.30). Catalysed by serine O-acetyltransferase: A284_10705.
2) O-Acetyl-L-serine + Hydrogen sulfide <=> L-Cysteine. O-Acetyl-L-serine + Hydrogen sulfide <=> L-Cysteine + Acetate (R00897, EC 2.5.1.47). Catalysed by cysteine synthase: A284_10785.

Phosphate acetyltransferase-acetate kinase pathway, acetyl-CoA => acetate (module M00579, complete in this genome)
1) Acetyl-CoA <=> Acetyl phosphate. Acetyl-CoA + Orthophosphate <=> CoA + Acetyl phosphate (R00230, EC 2.3.1.8). Catalysed by phosphate acetyltransferase: eutD (A284_10365).
2) Acetyl phosphate <=> Acetate. ATP + Acetate <=> ADP + Acetyl phosphate (R00315, EC 2.7.2.1). Catalysed by acetate kinase: A284_05240.

Reductive citrate cycle (Arnon-Buchanan cycle) (module M00173, partly present)
1) Acetyl-CoA <=> Pyruvate. Reaction R01196 (A284_07175, A284_07170), as in the alternative to steps 1-3 of module M00307.
2) Pyruvate <=> Phosphoenolpyruvate. ATP + Pyruvate + Orthophosphate <=> AMP + Phosphoenolpyruvate + Diphosphate (R00206, EC 2.7.9.1). Catalysed by pyruvate, orthophosphate dikinase: A284_01410.
3) Phosphoenolpyruvate <=> Oxaloacetate. Reaction R00345. No gene is listed for this step.
* Alternative to steps 2-3: Pyruvate <=> Oxaloacetate. ATP + Pyruvate + HCO3- <=> ADP + Orthophosphate + Oxaloacetate (R00344, EC 6.4.1.1). Catalysed by pyruvate carboxylase: A284_08260.
4) Oxaloacetate <=> (S)-Malate. Reaction R00342 (A284_09860), as in step 10 of module M00009.
5) (S)-Malate <=> Fumarate. Reaction R01082 (fumC), as in step 9 of module M00009.
6) Fumarate <=> Succinate. Reaction R02164 (sdhA, sdhB, A284_08135), as in step 8 of module M00009.
7) Succinate <=> Succinyl-CoA. Reaction R00405 (A284_07380, sucC), as in step 7 of module M00009.
8) Succinyl-CoA <=> 2-Oxoglutarate. Reaction R01197 (A284_07175, A284_07170), as in the alternative to steps 4-5 of module M00009.
9) 2-Oxoglutarate <=> Isocitrate. Reaction R00267 (A284_05320), as in step 3 of module M00009.
10) Isocitrate <=> cis-Aconitate. Reaction R01900 (A284_06880), as in step 2 of module M00009.
11) cis-Aconitate <=> Citrate. Reaction R01325 (A284_06880), as in step 2 of module M00009.
12) Citrate <=> (3S)-Citryl-CoA. Reaction R01322. No gene is listed for this step.
13) (3S)-Citryl-CoA <=> Oxaloacetate + Acetyl-CoA. Reaction R00354. No gene is listed for this step.

Heme biosynthesis, plants and bacteria, glutamate => heme (module M00121, partly present)
1) L-Glutamate <=> L-Glutamyl-tRNA(Glu). tRNA(Glu) + L-Glutamate + ATP <=> L-Glutamyl-tRNA(Glu) + Diphosphate + AMP (R05578, EC 6.1.1.24). Catalysed by nondiscriminating glutamyl-tRNA synthetase: gltX (A284_10710).
2) L-Glutamyl-tRNA(Glu) <=> (S)-4-Amino-5-oxopentanoate. Reaction R04109 (hemA), as in step 1 of module M00926.
3) (S)-4-Amino-5-oxopentanoate <=> 5-Aminolevulinate. Reaction R02272 (A284_04670, A284_05445), as in step 2 of module M00926.
4) 5-Aminolevulinate <=> Porphobilinogen. Reaction R00036 (A284_05440), as in step 3 of module M00926.
5) Porphobilinogen <=> Hydroxymethylbilane. Reaction R00084 (hemC), as in step 4 of module M00926.
6) Hydroxymethylbilane <=> Uroporphyrinogen III. Reaction R03165 (A284_05435), as in step 5 of module M00926.
7) Uroporphyrinogen III <=> Coproporphyrinogen III. Reaction R03197 (hemE), as in step 6 of module M00926.
8) Coproporphyrinogen III <=> Protoporphyrinogen IX. Reaction R03220 or R06895. No gene is listed for this step.
9) Protoporphyrinogen IX <=> Protoporphyrin. Protoporphyrinogen IX + 3 Oxygen <=> Protoporphyrin + 3 Hydrogen peroxide (R03222, EC 1.3.3.4). Catalysed by protoporphyrinogen/coproporphyrinogen III oxidase: A284_04835.
10) Protoporphyrin <=> Heme. Protoporphyrin + Fe2+ <=> Heme + 2 H+ (R00310, EC 4.98.1.1). Catalysed by protoporphyrin/coproporphyrin ferrochelatase: A284_04830.

Lysine biosynthesis, acetyl-DAP pathway, aspartate => lysine (module M00525, partly present)
1) L-Aspartate <=> 4-Phospho-L-aspartate. Reaction R00480 (A284_06680, A284_06995), as in step 1 of module M00017.
2) 4-Phospho-L-aspartate <=> L-Aspartate 4-semialdehyde. Reaction R02291 (A284_06675), as in step 2 of module M00017.
3) L-Aspartate 4-semialdehyde <=> (2S,4S)-4-Hydroxy-2,3,4,5-tetrahydrodipicolinate. L-Aspartate 4-semialdehyde + Pyruvate <=> (2S,4S)-4-Hydroxy-2,3,4,5-tetrahydrodipicolinate + H2O (R10147, EC 4.3.3.7). Catalysed by 4-hydroxy-tetrahydrodipicolinate synthase: A284_06670.
4) (2S,4S)-4-Hydroxy-2,3,4,5-tetrahydrodipicolinate <=> 2,3,4,5-Tetrahydrodipicolinate. 2,3,4,5-Tetrahydrodipicolinate + NAD+ + H2O <=> (2S,4S)-4-Hydroxy-2,3,4,5-tetrahydrodipicolinate + NADH + H+ (R04198, EC 1.17.1.8). Catalysed by 4-hydroxy-tetrahydrodipicolinate reductase: A284_06665. Alternatively: 2,3,4,5-Tetrahydrodipicolinate + NADP+ + H2O <=> (2S,4S)-4-Hydroxy-2,3,4,5-tetrahydrodipicolinate + NADPH + H+ (R04199, EC 1.17.1.8). Catalysed by 4-hydroxy-tetrahydrodipicolinate reductase: A284_06665.
5) 2,3,4,5-Tetrahydrodipicolinate <=> N-Acetyl-L-2-amino-6-oxopimelate. 2,3,4,5-Tetrahydrodipicolinate + Acetyl-CoA + H2O <=> N-Acetyl-L-2-amino-6-oxopimelate + CoA (R04364, EC 2.3.1.89). Catalysed by tetrahydrodipicolinate N-acetyltransferase: A284_06660.
6) N-Acetyl-L-2-amino-6-oxopimelate <=> N6-Acetyl-LL-2,6-diaminoheptanedioate. N6-Acetyl-LL-2,6-diaminoheptanedioate + 2-Oxoglutarate <=> N-Acetyl-L-2-amino-6-oxopimelate + L-Glutamate (R04467, EC 2.6.1.-). Catalysed by aminotransferase: A284_08585.
7) N6-Acetyl-LL-2,6-diaminoheptanedioate <=> LL-2,6-Diaminoheptanedioate. Reaction R02733. No gene is listed for this step.
8) LL-2,6-Diaminoheptanedioate <=> meso-2,6-Diaminoheptanedioate. Reaction R02735. No gene is listed for this step.
9) meso-2,6-Diaminoheptanedioate <=> L-Lysine. meso-2,6-Diaminoheptanedioate <=> L-Lysine + CO2 (R00451, EC 4.1.1.20). Catalysed by diaminopimelate decarboxylase: A284_06645.

Lysine biosynthesis, succinyl-DAP pathway, aspartate => lysine (module M00016, partly present)
1) L-Aspartate <=> 4-Phospho-L-aspartate. Reaction R00480 (A284_06680, A284_06995), as in step 1 of module M00017.
2) 4-Phospho-L-aspartate <=> L-Aspartate 4-semialdehyde. Reaction R02291 (A284_06675), as in step 2 of module M00017.
3) L-Aspartate 4-semialdehyde <=> (2S,4S)-4-Hydroxy-2,3,4,5-tetrahydrodipicolinate. Reaction R10147 (A284_06670), as in step 3 of module M00525.
4) (2S,4S)-4-Hydroxy-2,3,4,5-tetrahydrodipicolinate <=> 2,3,4,5-Tetrahydrodipicolinate. Reaction R04198 (A284_06665), as in step 4 of module M00525. Alternatively: Reaction R04199 (A284_06665), as in step 4 of module M00525.
5) 2,3,4,5-Tetrahydrodipicolinate <=> N-Succinyl-2-L-amino-6-oxoheptanedioate. Reaction R04365. No gene is listed for this step.
6) N-Succinyl-2-L-amino-6-oxoheptanedioate <=> N-Succinyl-LL-2,6-diaminoheptanedioate. N-Succinyl-LL-2,6-diaminoheptanedioate + 2-Oxoglutarate <=> N-Succinyl-2-L-amino-6-oxoheptanedioate + L-Glutamate (R04475, EC 2.6.1.17). Catalysed by acetylornithine/N-succinyldiaminopimelate aminotransferase: A284_06090.
7) N-Succinyl-LL-2,6-diaminoheptanedioate <=> LL-2,6-Diaminoheptanedioate. N-Succinyl-LL-2,6-diaminoheptanedioate + H2O <=> Succinate + LL-2,6-Diaminoheptanedioate (R02734, EC 3.5.1.18). Catalysed by succinyl-diaminopimelate desuccinylase: A284_00240, A284_01190, A284_01340, A284_05025.
8) LL-2,6-Diaminoheptanedioate <=> meso-2,6-Diaminoheptanedioate. Reaction R02735. No gene is listed for this step.
9) meso-2,6-Diaminoheptanedioate <=> L-Lysine. Reaction R00451 (A284_06645), as in step 9 of module M00525.

Pimeloyl-ACP biosynthesis, BioC-BioH pathway, malonyl-ACP => pimeloyl-ACP (module M00572, partly present)
1) Malonyl-[acyl-carrier protein] <=> Malonyl-[acp] methyl ester. Reaction R09543. No gene is listed for this step.
2) Malonyl-[acp] methyl ester <=> 3-Ketoglutaryl-[acp] methyl ester. Malonyl-[acp] methyl ester + Malonyl-[acyl-carrier protein] <=> 3-Ketoglutaryl-[acp] methyl ester + CO2 + Acyl-carrier protein (R10115, EC 2.3.1.179). Catalysed by 3-oxoacyl-[acyl-carrier-protein] synthase II: A284_08830.
3) 3-Ketoglutaryl-[acp] methyl ester <=> 3-Hydroxyglutaryl-[acp] methyl ester. 3-Ketoglutaryl-[acp] methyl ester + NADPH + H+ <=> 3-Hydroxyglutaryl-[acp] methyl ester + NADP+ (R10116, EC 1.1.1.100). Catalysed by 3-oxoacyl-[acyl-carrier protein] reductase: A284_07220, A284_07460.
4) 3-Hydroxyglutaryl-[acp] methyl ester <=> Enoylglutaryl-[acp] methyl ester. 3-Hydroxyglutaryl-[acp] methyl ester <=> Enoylglutaryl-[acp] methyl ester + H2O (R10117, EC 4.2.1.59). Catalysed by 3-hydroxyacyl-[acyl-carrier-protein] dehydratase: fabZ.
5) Enoylglutaryl-[acp] methyl ester <=> Glutaryl-[acp] methyl ester. Enoylglutaryl-[acp] methyl ester + NADPH + H+ <=> Glutaryl-[acp] methyl ester + NADP+ (R10118, EC 1.3.1.10). Catalysed by enoyl-[acyl-carrier protein] reductase I: A284_08720.
6) Glutaryl-[acp] methyl ester <=> 3-Ketopimeloyl-[acp] methyl ester. Glutaryl-[acp] methyl ester + Malonyl-[acyl-carrier protein] <=> 3-Ketopimeloyl-[acp] methyl ester + CO2 + Acyl-carrier protein (R10119, EC 2.3.1.179). Catalysed by 3-oxoacyl-[acyl-carrier-protein] synthase II: A284_08830.
7) 3-Ketopimeloyl-[acp] methyl ester <=> 3-Hydroxypimeloyl-[acp] methyl ester. 3-Ketopimeloyl-[acp] methyl ester + NADPH + H+ <=> 3-Hydroxypimeloyl-[acp] methyl ester + NADP+ (R10120, EC 1.1.1.100). Catalysed by 3-oxoacyl-[acyl-carrier protein] reductase: A284_07220, A284_07460.
8) 3-Hydroxypimeloyl-[acp] methyl ester <=> Enoylpimeloyl-[acp] methyl ester. 3-Hydroxypimeloyl-[acp] methyl ester <=> Enoylpimeloyl-[acp] methyl ester + H2O (R10121, EC 4.2.1.59). Catalysed by 3-hydroxyacyl-[acyl-carrier-protein] dehydratase: fabZ.
9) Enoylpimeloyl-[acp] methyl ester <=> Pimeloyl-[acyl-carrier protein] methyl ester. Enoylpimeloyl-[acp] methyl ester + NADPH + H+ <=> Pimeloyl-[acyl-carrier protein] methyl ester + NADP+ (R10122, EC 1.3.1.10). Catalysed by enoyl-[acyl-carrier protein] reductase I: A284_08720.
10) Pimeloyl-[acyl-carrier protein] methyl ester <=> Pimeloyl-[acyl-carrier protein]. Reaction R09725. No gene is listed for this step.

Siroheme biosynthesis, glutamyl-tRNA => siroheme (module M00846, partly present)
1) L-Glutamyl-tRNA(Glu) <=> (S)-4-Amino-5-oxopentanoate. Reaction R04109 (hemA), as in step 1 of module M00926.
2) (S)-4-Amino-5-oxopentanoate <=> 5-Aminolevulinate. Reaction R02272 (A284_04670, A284_05445), as in step 2 of module M00926.
3) 5-Aminolevulinate <=> Porphobilinogen. Reaction R00036 (A284_05440), as in step 3 of module M00926.
4) Porphobilinogen <=> Hydroxymethylbilane. Reaction R00084 (hemC), as in step 4 of module M00926.
5) Hydroxymethylbilane <=> Uroporphyrinogen III. Reaction R03165 (A284_05435), as in step 5 of module M00926.
6) Uroporphyrinogen III <=> Precorrin 2. 2 S-Adenosyl-L-methionine + Uroporphyrinogen III <=> 2 S-Adenosyl-L-homocysteine + Precorrin 2 (R03194, EC 2.1.1.107). Catalysed by uroporphyrin-III C-methyltransferase: A284_01315, A284_02445.
7) Precorrin 2 <=> Sirohydrochlorin. Precorrin 2 + NAD+ <=> Sirohydrochlorin + NADH + H+ (R03947, EC 1.3.1.76). Catalysed by precorrin-2 dehydrogenase: A284_01320.
8) Sirohydrochlorin <=> Siroheme. Reaction R02864. No gene is listed for this step.

Thiamine biosynthesis, prokaryotes, AIR (+ DXP/glycine) => TMP/TPP (module M00895, partly present)
1) Sulfur-carrier protein <=> Adenylyl-[sulfur-carrier protein]. Sulfur-carrier protein + ATP <=> Adenylyl-[sulfur-carrier protein] + Diphosphate (R07459, EC 2.7.7.73). Catalysed by sulfur carrier protein ThiS adenylyltransferase: A284_01960.
2) Adenylyl-[sulfur-carrier protein] <=> Thiocarboxy-[sulfur-carrier protein]. [Enzyme]-S-sulfanylcysteine + Adenylyl-[sulfur-carrier protein] + Reduced acceptor <=> AMP + Thiocarboxy-[sulfur-carrier protein] + [Enzyme]-cysteine + Acceptor (R07461, EC 2.8.1.4). Catalysed by tRNA uracil 4-sulfurtransferase: A284_05220.
3) New starting compound: Glycine <=> Iminoglycine. Glycine + Oxygen <=> Iminoglycine + Hydrogen peroxide (R07463, EC 1.4.3.19). Catalysed by glycine oxidase: A284_01975.
4) 1-Deoxy-D-xylulose 5-phosphate + Iminoglycine + Thiocarboxy-[sulfur-carrier protein] <=> 2-[(2R,5Z)-2-Carboxy-4-methylthiazol-5(2H)-ylidene]ethyl phosphate. 1-Deoxy-D-xylulose 5-phosphate + Iminoglycine + Thiocarboxy-[sulfur-carrier protein] <=> 2-[(2R,5Z)-2-Carboxy-4-methylthiazol-5(2H)-ylidene]ethyl phosphate + Sulfur-carrier protein + 2 H2O (R10247, EC 2.8.1.10). Catalysed by thiazole synthase: thiG (A284_01965).
5) 2-[(2R,5Z)-2-Carboxy-4-methylthiazol-5(2H)-ylidene]ethyl phosphate <=> 2-(2-Carboxy-4-methylthiazol-5-yl)ethyl phosphate (R09977, EC 5.3.99.10). Catalysed by thiazole tautomerase (transcriptional regulator TenI): A284_01980.
6) New starting compound: Aminoimidazole ribotide <=> 4-Amino-2-methyl-5-(phosphooxymethyl)pyrimidine. Reaction R03472. No gene is listed for this step.
7) 4-Amino-2-methyl-5-(phosphooxymethyl)pyrimidine <=> 4-Amino-5-hydroxymethyl-2-methylpyrimidine diphosphate. Reaction R04509 (A284_04000), as in step 3 of module M00899.
8) 4-Amino-5-hydroxymethyl-2-methylpyrimidine diphosphate + 2-(2-Carboxy-4-methylthiazol-5-yl)ethyl phosphate <=> Thiamin monophosphate. 4-Amino-5-hydroxymethyl-2-methylpyrimidine diphosphate + 2-(2-Carboxy-4-methylthiazol-5-yl)ethyl phosphate <=> Thiamin monophosphate + Diphosphate + CO2 (R10712, EC 2.5.1.3). Catalysed by thiamine-phosphate pyrophosphorylase: thiE.
9) Thiamin monophosphate <=> Thiamin diphosphate. Reaction R00617. No gene is listed for this step.

De novo pyrimidine biosynthesis, glutamine (+ PRPP) => UMP (module M00051, partly present)
1) L-Glutamine <=> Carbamoyl phosphate. 2 ATP + L-Glutamine + HCO3- + H2O <=> 2 ADP + Orthophosphate + L-Glutamate + Carbamoyl phosphate (R00575, EC 6.3.5.5). Catalysed by carbamoyl-phosphate synthase large subunit: carB (A284_07595); carbamoyl-phosphate synthase small subunit: A284_07600.
2) Carbamoyl phosphate <=> N-Carbamoyl-L-aspartate. Carbamoyl phosphate + L-Aspartate <=> Orthophosphate + N-Carbamoyl-L-aspartate (R01397, EC 2.1.3.2). Catalysed by aspartate carbamoyltransferase catalytic subunit: pyrB (A284_07610).
3) N-Carbamoyl-L-aspartate <=> (S)-Dihydroorotate. (S)-Dihydroorotate + H2O <=> N-Carbamoyl-L-aspartate (R01993, EC 3.5.2.3). Catalysed by dihydroorotase: pyrC (A284_07605).
4) (S)-Dihydroorotate <=> Orotate. (S)-Dihydroorotate + Fumarate <=> Orotate + Succinate (R01867, EC 1.3.98.1). Catalysed by dihydroorotate dehydrogenase (fumarate): A284_01580.
5) Orotate + 5-Phospho-alpha-D-ribose 1-diphosphate <=> Orotidine 5'-phosphate. Orotidine 5'-phosphate + Diphosphate <=> Orotate + 5-Phospho-alpha-D-ribose 1-diphosphate (R01870, EC 2.4.2.10). Catalysed by orotate phosphoribosyltransferase: pyrE (A284_07585).
6) Orotidine 5'-phosphate <=> UMP. Orotidine 5'-phosphate <=> UMP + CO2 (R00965, EC 4.1.1.23). Catalysed by orotidine-5'-phosphate decarboxylase: A284_07590.

C5 isoprenoid biosynthesis, mevalonate pathway (module M00095, partly present)
1) Acetyl-CoA <=> Acetoacetyl-CoA. 2 Acetyl-CoA <=> CoA + Acetoacetyl-CoA (R00238, EC 2.3.1.9). Catalysed by acetyl-CoA C-acetyltransferase: A284_11470.
2) Acetoacetyl-CoA + Acetyl-CoA <=> (S)-3-Hydroxy-3-methylglutaryl-CoA. (S)-3-Hydroxy-3-methylglutaryl-CoA + CoA <=> Acetyl-CoA + H2O + Acetoacetyl-CoA (R01978, EC 2.3.3.10). Catalysed by hydroxymethylglutaryl-CoA synthase: A284_01730.
3) (S)-3-Hydroxy-3-methylglutaryl-CoA <=> (R)-Mevalonate. Reaction R02082. No gene is listed for this step.
4) (R)-Mevalonate <=> (R)-5-Phosphomevalonate. ATP + (R)-Mevalonate <=> ADP + (R)-5-Phosphomevalonate (R02245, EC 2.7.1.36). Catalysed by mevalonate kinase: A284_10355.
5) (R)-5-Phosphomevalonate <=> (R)-5-Diphosphomevalonate. ATP + (R)-5-Phosphomevalonate <=> ADP + (R)-5-Diphosphomevalonate (R03245, EC 2.7.4.2). Catalysed by phosphomevalonate kinase: A284_10345.
6) (R)-5-Diphosphomevalonate <=> Isopentenyl diphosphate. ATP + (R)-5-Diphosphomevalonate <=> ADP + Orthophosphate + Isopentenyl diphosphate + CO2 (R01121, EC 4.1.1.33). Catalysed by diphosphomevalonate decarboxylase: A284_10350.
7) Isopentenyl diphosphate <=> Dimethylallyl diphosphate (R01123, EC 5.3.3.2). Catalysed by isopentenyl-diphosphate Delta-isomerase: A284_02780.

Methylcitrate cycle (module M00982, partly present)
1) Oxaloacetate + Propanoyl-CoA <=> 2-Methylcitrate. 2-Methylcitrate + CoA <=> Propanoyl-CoA + Oxaloacetate + H2O (R00931, EC 2.3.3.5). Catalysed by 2-methylcitrate synthase: A284_05315.
2) 2-Methylcitrate <=> 2-Methyl-trans-aconitate. Reaction R11263. No gene is listed for this step.
3) 2-Methyl-trans-aconitate <=> (Z)-But-2-ene-1,2,3-tricarboxylate. Reaction R11264. No gene is listed for this step.
4) (Z)-But-2-ene-1,2,3-tricarboxylate <=> (2S,3R)-3-Hydroxybutane-1,2,3-tricarboxylate. (2S,3R)-3-Hydroxybutane-1,2,3-tricarboxylate <=> (Z)-But-2-ene-1,2,3-tricarboxylate + H2O (R04425, EC 4.2.1.99). Catalysed by aconitate hydratase A / 2-methylisocitrate dehydratase: A284_06880.
5) (2S,3R)-3-Hydroxybutane-1,2,3-tricarboxylate <=> Succinate. Reaction R00409. No gene is listed for this step.
6) Succinate <=> Fumarate. Reaction R02164 (sdhA, sdhB, A284_08135), as in step 8 of module M00009.
7) Fumarate <=> (S)-Malate. Reaction R01082 (fumC), as in step 9 of module M00009.
8) (S)-Malate <=> Oxaloacetate. Reaction R00342 (A284_09860), as in step 10 of module M00009. Alternatively: Reaction R00361 (A284_01420, A284_02685), as in step 10 of module M00009.

Semi-phosphorylative Entner-Doudoroff pathway, gluconate => glycerate-3P (module M00308, partly present)
1) D-Gluconic acid <=> 2-Dehydro-3-deoxy-D-gluconate. Reaction R01538. No gene is listed for this step.
2) 2-Dehydro-3-deoxy-D-gluconate <=> 2-Dehydro-3-deoxy-6-phospho-D-gluconate. ATP + 2-Dehydro-3-deoxy-D-gluconate <=> ADP + 2-Dehydro-3-deoxy-6-phospho-D-gluconate (R01541, EC 2.7.1.45). Catalysed by 2-dehydro-3-deoxygluconokinase: A284_11500.
3) 2-Dehydro-3-deoxy-6-phospho-D-gluconate <=> D-Glyceraldehyde 3-phosphate + Pyruvate (R05605, EC 4.1.2.14). Catalysed by 2-dehydro-3-deoxyphosphogluconate aldolase / (4S)-4-hydroxy-2-oxoglutarate aldolase: A284_11505.
4) D-Glyceraldehyde 3-phosphate <=> 3-Phospho-D-glyceroyl phosphate. Reaction R01061 (A284_09440, A284_05350), as in step 6 of module M00001. Alternatively: Reaction R01063 (A284_05350), as in step 6 of module M00001.
5) 3-Phospho-D-glyceroyl phosphate <=> 3-Phospho-D-glycerate. Reaction R01512 (pgk), as in step 7 of module M00001.

Cysteine biosynthesis, methionine => cysteine (module M00609, partly present)
1) L-Methionine <=> S-Adenosyl-L-methionine. Orthophosphate + Diphosphate + S-Adenosyl-L-methionine <=> ATP + L-Methionine + H2O (R00177, EC 2.5.1.6). Catalysed by S-adenosylmethionine synthetase: A284_04875.
2) S-Adenosyl-L-methionine <=> S-Adenosyl-L-homocysteine. Reaction R10404. No gene is listed for this step.
3) S-Adenosyl-L-homocysteine <=> S-Ribosyl-L-homocysteine. S-Adenosyl-L-homocysteine + H2O <=> S-Ribosyl-L-homocysteine + Adenine (R00194, EC 3.2.2.9). Catalysed by adenosylhomocysteine nucleosidase: A284_05725.
4) S-Ribosyl-L-homocysteine <=> L-Homocysteine. S-Ribosyl-L-homocysteine <=> (S)-4,5-Dihydroxypentane-2,3-dione + L-Homocysteine (R01291, EC 4.4.1.21). Catalysed by S-ribosylhomocysteine lyase: A284_03795.
5) L-Homocysteine <=> L-Cystathionine. O-Acetyl-L-serine + L-Homocysteine <=> L-Cystathionine + Acetate (R10305, EC 2.5.1.134). Catalysed by cystathionine beta-synthase (O-acetyl-L-serine): A284_11090.
6) L-Cystathionine <=> L-Cysteine. L-Cystathionine + H2O <=> L-Cysteine + Ammonia + 2-Oxobutanoate (R01001, EC 4.4.1.1). Catalysed by cystathionine gamma-lyase / homocysteine desulfhydrase: A284_11085.

Glucuronate degradation, glucuronate => pyruvate + glyceraldehyde-3P (module M00061, partly present)
1) D-Glucuronate <=> D-Fructuronate (R01482, EC 5.3.1.12). Catalysed by glucuronate isomerase: A284_11490.
2) D-Fructuronate <=> D-Mannonate. Reaction R02454. No gene is listed for this step.
3) D-Mannonate <=> 2-Dehydro-3-deoxy-D-gluconate. D-Mannonate <=> 2-Dehydro-3-deoxy-D-gluconate + H2O (R05606, EC 4.2.1.8). Catalysed by mannonate dehydratase: A284_11485.
4) 2-Dehydro-3-deoxy-D-gluconate <=> 2-Dehydro-3-deoxy-6-phospho-D-gluconate. Reaction R01541 (A284_11500), as in step 2 of module M00308.
5) 2-Dehydro-3-deoxy-6-phospho-D-gluconate <=> Pyruvate + D-Glyceraldehyde 3-phosphate. Reaction R05605 (A284_11505), as in step 3 of module M00308.

Adenine ribonucleotide degradation, AMP => Urate (module M00958, partly present)
1) AMP <=> IMP. Reaction R00181. No gene is listed for this step.
2) IMP <=> Inosine. IMP + H2O <=> Inosine + Orthophosphate (R01126, EC 3.1.3.5). Catalysed by 5'-nucleotidase / UDP-sugar diphosphatase: A284_10540.
3) From the substrate of step 1: AMP <=> Adenosine. AMP + H2O <=> Adenosine + Orthophosphate (R00183, EC 3.1.3.5). Catalysed by 5'-nucleotidase / UDP-sugar diphosphatase: A284_10540.
4) Adenosine <=> Inosine. Adenosine + H2O <=> Inosine + Ammonia (R01560, EC 3.5.4.4). Catalysed by purine-nucleoside/S-methyl-5'-thioadenosine phosphorylase / adenosine deaminase: A284_07680.
5) Inosine <=> Hypoxanthine. Inosine + Orthophosphate <=> Hypoxanthine + alpha-D-Ribose 1-phosphate (R01863, EC 2.4.2.1). Catalysed by purine-nucleoside phosphorylase: deoD (A284_03770); purine-nucleoside/S-methyl-5'-thioadenosine phosphorylase / adenosine deaminase: A284_07680.
6) Hypoxanthine <=> Xanthine. Reaction R01768 or R01769. No gene is listed for this step.
7) Xanthine <=> Urate. Reaction R02103 or R02107. No gene is listed for this step.

Phenylalanine biosynthesis, chorismate => phenylpyruvate => phenylalanine (module M00024, partly present)
1) Chorismate <=> Prephenate (R01715, EC 5.4.99.5). Catalysed by chorismate mutase: A284_05530; 3-deoxy-7-phosphoheptulonate synthase / chorismate mutase: A284_05095.
2) Prephenate <=> Phenylpyruvate. Prephenate <=> Phenylpyruvate + H2O + CO2 (R01373, EC 4.2.1.51). Catalysed by prephenate dehydratase: A284_04425.
3) Phenylpyruvate <=> L-Phenylalanine. L-Phenylalanine + 2-Oxoglutarate <=> Phenylpyruvate + L-Glutamate (R00694, EC 2.6.1.9). Catalysed by histidinol-phosphate aminotransferase: A284_09695.

Tyrosine biosynthesis, chorismate => HPP => tyrosine (module M00025, partly present)
1) Chorismate <=> Prephenate. Reaction R01715 (A284_05530, A284_05095), as in step 1 of module M00024.
2) Prephenate <=> 3-(4-Hydroxyphenyl)pyruvate. Prephenate + NAD+ <=> 3-(4-Hydroxyphenyl)pyruvate + CO2 + NADH + H+ (R01728, EC 1.3.1.12). Catalysed by prephenate dehydrogenase: A284_06810.
3) 3-(4-Hydroxyphenyl)pyruvate <=> L-Tyrosine. L-Tyrosine + 2-Oxoglutarate <=> 3-(4-Hydroxyphenyl)pyruvate + L-Glutamate (R00734, EC 2.6.1.9). Catalysed by histidinol-phosphate aminotransferase: A284_09695.

Isoleucine biosynthesis, pyruvate => 2-oxobutanoate (module M00535, partly present)
1) Pyruvate <=> (R)-2-Methylmalate. Reaction R07399. No gene is listed for this step.
2) (R)-2-Methylmalate <=> 2-Methylmaleate. (R)-2-Methylmalate <=> 2-Methylmaleate + H2O (R03896, EC 4.2.1.35). Catalysed by 3-isopropylmalate/(R)-2-methylmalate dehydratase large subunit: A284_04145; 3-isopropylmalate/(R)-2-methylmalate dehydratase small subunit: leuD.
